Cardiolipin Biosynthesis CL(10:0/a-17:0/i-19:0/25:0) (SMP0180048)

Organism: Homo sapiens
Category: Metabolic

Reactions among these elements
1. Dihydroxyacetone phosphate + NADH => Glycerol 3-phosphate + NAD; catalyst: Glycerol-3-phosphate dehydrogenase [NAD(+)], cytoplasmic (GPD1)
2. Decanoyl-CoA + Glycerol 3-phosphate => Coenzyme A + LysoPA(10:0/0:0); catalyst: Glycerol-3-phosphate acyltransferase (GPAM), glycerol-3-phosphate acyltransferase
3. LysoPA(10:0/0:0) + Anteisoheptadecanoyl-CoA => Coenzyme A + PA(10:0/a-17:0); catalyst: 1-Acyl-sn-glycerol-3-phosphate acyltransferase epsilon

Proteins
Glycerol-3-phosphate dehydrogenase [NAD(+)], cytoplasmic (GPD1, P21695); 1-Acyl-sn-glycerol-3-phosphate acyltransferase epsilon (AGPAT5, Q9NUQ2); Phosphatidate cytidylyltransferase 2 (CDS2, O95674); CDP-diacylglycerol--glycerol-3-phosphate 3-phosphatidyltransferase, mitochondrial (PGS1, Q32NB8); Phosphatidylglycerophosphatase and protein-tyrosine phosphatase 1 (PTPMT1, Q8WUK0); Glycerol-3-phosphate acyltransferase

Genes in the diagram
GPAM

Metabolites
Anteisoheptadecanoyl-CoA; Coenzyme A; Cytidine monophosphate; Cytidine triphosphate; Decanoyl-CoA; Dihydroxyacetone phosphate; Glycerol 3-phosphate; Hydrogen Ion; LysoPA(10:0/0:0); NAD; NADH; PA(10:0/a-17:0); PG(16:0/16:0); Phosphate; Pyrophosphate; Water

Description
Cardiolipin (CL) is an important component of the inner mitochondrial membrane where it constitutes about 20% of the total lipid composition. It is essential for the optimal function of numerous enzymes that are involved in mitochondrial energy metabolism (Wikipedia). Cardiolipin biosynthesis occurs mainly in the mitochondria, but there also exists an alternative synthesis route for CDP-diacylglycerol that takes place in the endoplasmic reticulum. This second route may supplement this pathway. All membrane-localized enzymes are coloured dark green in the image. First, dihydroxyacetone phosphate (or glycerone phosphate) from glycolysis is used by the cytosolic enzyme glycerol-3-phosphate dehydrogenase [NAD(+)] to synthesize sn-glycerol 3-phosphate. Second, the mitochondrial outer membrane enzyme glycerol-3-phosphate acyltransferase esterifies an acyl-group to the sn-1 position of sn-glycerol 3-phosphate to form 1-acyl-sn-glycerol 3-phosphate (lysophosphatidic acid or LPA). Third, the enzyme 1-acyl-sn-glycerol-3-phosphate acyltransferase converts LPA into phosphatidic acid (PA or 1,2-diacyl-sn-glycerol 3-phosphate) by esterifying an acyl-group to the sn-2 position of the glycerol backbone. PA is then transferred to the inner mitochondrial membrane to continue cardiolipin synthesis. Fourth, magnesium-dependent phosphatidate cytidylyltransferase catalyzes the conversion of PA into CDP-diacylglycerol. Fifth, CDP-diacylglycerol--glycerol-3-phosphate 3-phosphatidyltransferase synthesizes phosphatidylglycerophosphate (PGP). Sixth, phosphatidylglycerophosphatase and protein-tyrosine phosphatase dephosphorylates PGP to form phosphatidylglycerol (PG). Last, cardiolipin synthase catalyzes the synthesis of cardiolipin by transferring a phosphatidyl group from a second CDP-diacylglycerol to PG. It requires a divalent metal cation cofactor.

References
PMID 16678169, PMID 21173190, PMID 22409430, PMID 18238778, PMID 24549054, PMID 7772607, PMID 14702039, PMID 17974005